Fatty acid biosynthesis (unsaturated) in Homo sapiens
Subsystem of Generic genome-scale metabolic model of Homo sapiens (QuantitativeBiology/ai-hackathon-humangem), a genome-scale metabolic model of Homo sapiens. It holds 32 reactions and 15 genes.

reaction | equation | compartment | EC | gene rule | PMID
very-long-chain 3-oxoacyl-CoA synthase (malonyl-CoA) | H+ + malonyl-CoA + oleoyl-CoA → 3-oxo-11-cis-eicosenoyl-CoA + CO2 + CoA | cytosol | 2.3.1.199 | ELOVL5 or ELOVL1 or ELOVL4 or ELOVL3 or ELOVL7 or ELOVL6 or ELOVL2 | 10970790
hydroxysteroid 17-beta dehydrogenase (3-oxo-11-cis-eicosenoyl-CoA) | 3-oxo-11-cis-eicosenoyl-CoA + H+ + NADPH → 3(S)-hydroxy-11-cis-eicosenoyl-CoA + NADP+ | cytosol | 1.1.1.330 | HSD17B12 | 10970790
very-long-chain (3R)-3-hydroxyacyl-CoA dehydratase | 3(S)-hydroxy-11-cis-eicosenoyl-CoA → H2O + trans,cis-2,11-eicosadienoyl-CoA | cytosol | 4.2.1.134 | HACD3 or HIGD2A or HACD1 or HACD4 or HACD2 | 10970790
very-long-chain enoyl-CoA reductase (trans,cis-2,11-eicosadienoyl-CoA) | H+ + NADPH + trans,cis-2,11-eicosadienoyl-CoA → (11Z)-eicosenoyl-CoA + NADP+ | cytosol | 1.3.1.93 | TECR or TECRL | 10970790
very-long-chain 3-oxoacyl-CoA synthase ((11Z)-eicosenoyl-CoA) | (11Z)-eicosenoyl-CoA + H+ + malonyl-CoA → 3-oxo-13cis-docosenoyl-CoA + CO2 + CoA | cytosol | 2.3.1.199 | ELOVL5 or ELOVL1 or ELOVL4 or ELOVL3 or ELOVL7 or ELOVL6 or ELOVL2 | 10970790
hydroxysteroid 17-beta dehydrogenase (3-oxo-13cis-docosenoyl-CoA) | 3-oxo-13cis-docosenoyl-CoA + H+ + NADPH → 3(S)-hydroxy-13-cis-docosenoyl-CoA + NADP+ | cytosol | 1.1.1.330 | HSD17B12 | 10970790
very-long-chain (3R)-3-hydroxyacyl-CoA dehydratase | 3(S)-hydroxy-13-cis-docosenoyl-CoA → H2O + trans,cis-2,13-docosadienoyl-CoA | cytosol | 4.2.1.134 | HACD3 or HIGD2A or HACD1 or HACD4 or HACD2 | 10970790
very-long-chain enoyl-CoA reductase (trans,cis-2,13-docosadienoyl-CoA) | H+ + NADPH + trans,cis-2,13-docosadienoyl-CoA → (13Z)-docosenoyl-CoA + NADP+ | cytosol | 1.3.1.93 | TECR or TECRL | 10970790
very-long-chain 3-oxoacyl-CoA synthase ((13Z)-docosenoyl-CoA) | (13Z)-docosenoyl-CoA + H+ + malonyl-CoA → 3-oxo-cis-15-tetracosaenoyl-CoA + CO2 + CoA | cytosol | 2.3.1.199 | ELOVL5 or ELOVL1 or ELOVL4 or ELOVL3 or ELOVL7 or ELOVL6 or ELOVL2 | 10970790
hydroxysteroid 17-beta dehydrogenase (3-oxo-cis-15-tetracosaenoyl-CoA) | 3-oxo-cis-15-tetracosaenoyl-CoA + H+ + NADPH → 3(S)-hydroxy-cis-15-tetracosaenoyl-CoA + NADP+ | cytosol | 1.1.1.330 | HSD17B12 | 10970790
very-long-chain (3R)-3-hydroxyacyl-CoA dehydratase (3(S)-hydroxy-cis-15...) | 3(S)-hydroxy-cis-15-tetracosaenoyl-CoA → H2O + trans,cis-2,15-tetracosadienoyl-CoA | cytosol | 4.2.1.134 | HACD3 or HIGD2A or HACD1 or HACD4 or HACD2 | 10970790
very-long-chain enoyl-CoA reductase (trans,cis-2,15-tetracosadienoyl-CoA) | H+ + NADPH + trans,cis-2,15-tetracosadienoyl-CoA → (15Z)-tetracosenoyl-CoA + NADP+ | cytosol | 1.3.1.93 | TECR or TECRL | 10970790
very-long-chain 3-oxoacyl-CoA synthase ((15Z)-tetracosenoyl-CoA) | (15Z)-tetracosenoyl-CoA + H+ + malonyl-CoA → 3-oxo-hexacosenoyl-CoA + CO2 + CoA | cytosol | 2.3.1.199 | ELOVL5 or ELOVL1 or ELOVL4 or ELOVL3 or ELOVL7 or ELOVL6 or ELOVL2 | 10970790
hydroxysteroid 17-beta dehydrogenase (3-oxo-hexacosenoyl-CoA) | 3-oxo-hexacosenoyl-CoA + H+ + NADPH → 3(S)-hydroxy-hexacosenoyl-CoA + NADP+ | cytosol | 1.1.1.330 | HSD17B12 | 10970790
very-long-chain (3R)-3-hydroxyacyl-CoA dehydratase | 3(S)-hydroxy-hexacosenoyl-CoA → H2O + trans,cis-2,17-hexacosadienoyl-CoA | cytosol | 4.2.1.134 | HACD3 or HIGD2A or HACD1 or HACD4 or HACD2 | 10970790
very-long-chain enoyl-CoA reductase (trans,cis-2,17-hexacosadienoyl-CoA) | H+ + NADPH + trans,cis-2,17-hexacosadienoyl-CoA → hexacosenoyl-CoA + NADP+ | cytosol | 1.3.1.93 | TECR or TECRL | 10970790
very-long-chain 3-oxoacyl-CoA synthase (cis-vaccenoyl-CoA) | cis-vaccenoyl-CoA + H+ + malonyl-CoA → 3-oxo-13-cis-eicosenoyl-CoA + CO2 + CoA | cytosol | 2.3.1.199 | ELOVL5 or ELOVL1 or ELOVL4 or ELOVL3 or ELOVL7 or ELOVL6 or ELOVL2 | 10970790
hydroxysteroid 17-beta dehydrogenase (3-oxo-13-cis-eicosenoyl-CoA) | 3-oxo-13-cis-eicosenoyl-CoA + H+ + NADPH → 3(S)-hydroxy-13-cis-eicosenoyl-CoA + NADP+ | cytosol | 1.1.1.330 | HSD17B12 | 10970790
very-long-chain (3R)-3-hydroxyacyl-CoA dehydratase | 3(S)-hydroxy-13-cis-eicosenoyl-CoA → H2O + trans,cis-2,13-eicosadienoyl-CoA | cytosol | 4.2.1.134 | HACD3 or HIGD2A or HACD1 or HACD4 or HACD2 | 10970790
very-long-chain enoyl-CoA reductase (trans,cis-2,13-eicosadienoyl-CoA) | H+ + NADPH + trans,cis-2,13-eicosadienoyl-CoA → (13Z)-eicosenoyl-CoA + NADP+ | cytosol | 1.3.1.93 | TECR or TECRL | 10970790
very-long-chain 3-oxoacyl-CoA synthase ((7Z)-octadecenoyl-CoA) | (7Z)-octadecenoyl-CoA + H+ + malonyl-CoA → 3-oxo-9-cis-eicosenoyl-CoA + CO2 + CoA | cytosol | 2.3.1.199 | ELOVL5 or ELOVL1 or ELOVL4 or ELOVL3 or ELOVL7 or ELOVL6 or ELOVL2 | 10970790
hydroxysteroid 17-beta dehydrogenase (3-oxo-9-cis-eicosenoyl-CoA) | 3-oxo-9-cis-eicosenoyl-CoA + H+ + NADPH → 3(S)-hydroxy-9-cis-eicosenoyl-CoA + NADP+ | cytosol | 1.1.1.330 | HSD17B12 | 10970790
very-long-chain (3R)-3-hydroxyacyl-CoA dehydratase | 3(S)-hydroxy-9-cis-eicosenoyl-CoA → H2O + trans,cis-2,9-eicosadienoyl-CoA | cytosol | 4.2.1.134 | HACD3 or HIGD2A or HACD1 or HACD4 or HACD2 | 10970790
very-long-chain enoyl-CoA reductase (trans,cis-2,9-eicosadienoyl-CoA) | H+ + NADPH + trans,cis-2,9-eicosadienoyl-CoA → 9-eicosenoyl-CoA + NADP+ | cytosol | 1.3.1.93 | TECR or TECRL | 10970790
very-long-chain 3-oxoacyl-CoA synthase (9-eicosenoyl-CoA) | 9-eicosenoyl-CoA + H+ + malonyl-CoA → 3-oxo-11cis-docosenoyl-CoA + CO2 + CoA | cytosol | 2.3.1.199 | ELOVL5 or ELOVL1 or ELOVL4 or ELOVL3 or ELOVL7 or ELOVL6 or ELOVL2 | 10970790
hydroxysteroid 17-beta dehydrogenase (3-oxo-11cis-docosenoyl-CoA) | 3-oxo-11cis-docosenoyl-CoA + H+ + NADPH → 3(S)-hydroxy-11-cis-docosenoyl-CoA + NADP+ | cytosol | 1.1.1.330 | HSD17B12 | 10970790
very-long-chain (3R)-3-hydroxyacyl-CoA dehydratase | 3(S)-hydroxy-11-cis-docosenoyl-CoA → H2O + trans,cis-2,11-docosadienoyl-CoA | cytosol | 4.2.1.134 | HACD3 or HIGD2A or HACD1 or HACD4 or HACD2 | 10970790
very-long-chain enoyl-CoA reductase (trans,cis-2,11-docosadienoyl-CoA) | H+ + NADPH + trans,cis-2,11-docosadienoyl-CoA → (11Z)-docosenoyl-CoA + NADP+ | cytosol | 1.3.1.93 | TECR or TECRL | 10970790
very-long-chain 3-oxoacyl-CoA synthase ((6Z,9Z)-octadecadienoyl-CoA) | (6Z,9Z)-octadecadienoyl-CoA + H+ + malonyl-CoA → 3-oxo-eicosadienoyl-CoA + CO2 + CoA | cytosol | 2.3.1.199 | ELOVL5 or ELOVL1 or ELOVL4 or ELOVL3 or ELOVL7 or ELOVL6 or ELOVL2 | 10970790
hydroxysteroid 17-beta dehydrogenase (3-oxo-eicosadienoyl-CoA) | 3-oxo-eicosadienoyl-CoA + H+ + NADPH → 3(S)-hydroxy-3-oxo-eicosadienoyl-CoA + NADP+ | cytosol | 1.1.1.330 | HSD17B12 | 10970790
very-long-chain (3R)-3-hydroxyacyl-CoA dehydratase | 3(S)-hydroxy-3-oxo-eicosadienoyl-CoA → H2O + trans,cis-2,8,11-eicosatrienoyl-CoA | cytosol | 4.2.1.134 | HACD3 or HIGD2A or HACD1 or HACD4 or HACD2 | 10970790
very-long-chain enoyl-CoA reductase (trans,cis-2,8,11-eicosatrienoyl-CoA) | H+ + NADPH + trans,cis-2,8,11-eicosatrienoyl-CoA → (8Z,11Z)-eicosadienoyl-CoA + NADP+ | cytosol | 1.3.1.93 | TECR or TECRL | 10970790